Ribosome biogenesis in eukaryotes - Mycobacteroides abscessus subsp. bolletii 50594
KEGG pathway mabb03008
Organism: Mycobacteroides abscessus subsp. bolletii 50594 (Prokaryotes > Bacteria > Actinomycetota > Mycobacteroides)
Genes are placed on KEGG's reference pathway by orthology. The organism may not use every step.
Class: Genetic Information Processing > Translation

[Genes]
- rnc (MASS_3200): ribonuclease III [K03685; EC 3.1.26.3]
- MASS_1628: oligoribonuclease [K13288; EC 3.1.-.-]
